C5-Branched dibasic acid metabolism in Deinococcus peraridilitoris (strain DSM 19664 / LMG 22246 / CIP 109416 / KR-200)
Subsystem of Path2Models BMID000000142150, a genome-scale metabolic model of Deinococcus peraridilitoris (strain DSM 19664 / LMG 22246 / CIP 109416 / KR-200). It holds 5 reactions and 7 genes.
The model assigns no subsystems; reactions are grouped by the KEGG pathway of their KEGG reaction, so a group may be only a fragment of its pathway. Arrows are two-way because the pipeline did not curate directions.

1. R03898, EC 4.2.1.35
   H2O + citraconate(2-) <=> D-erythro-3-methylmalate(2-)  (intracellular)
   Genes: Deipe_0010 or Deipe_0011

2. (2R,3S)-3-methylmalate:NAD+ oxidoreductase, EC 1.1.1.85, 1.1.1.n5
   NADH(2-) + CO(2) + 2-oxobutanoate <=> D-erythro-3-methylmalate(2-) + NAD(+)  (intracellular)
   Genes: Deipe_0012

3. (R)-2-Methylmalate hydro-lyase, EC 4.2.1.35
   H2O + citraconate(2-) <=> D-citramalate(2-)  (intracellular)
   Genes: Deipe_0010 or Deipe_0011

4. pyruvate:pyruvate acetaldehydetransferase (decarboxylating), EC 2.2.1.6, 4.1.3.18
   H(+) + 2 pyruvate <=> CO(2) + 2-acetyllactate  (intracellular)
   Genes: Deipe_0013 or Deipe_0014

5. Itaconate:CoA ligase (ADP-forming), EC 6.2.1.5
   CoA + itaconate(2-) + ATP <=> itaconyl-CoA(5-) + ADP + phosphate  (intracellular)
   Genes: Deipe_3736 or Deipe_3737